AGORA2 Escherichia coli PA22, a genome-scale metabolic model of Escherichia coli PA22: subsystems with one or two reactions

1. 3-Hydroxypropionyl-CoA hydro-lyase
   3-hydroxypropanoyl-CoA(4-) <-> H2O + acryloyl-CoA(4-)  (cytosol)
   Genes: ECPA22_RS01830 or ECPA22_RS09930
Subsystem: Carbon fixation pathways in prokaryotes

1. 3-oxoadipyl-CoA thiolase, EC 2.3.1.174
   CoA + 3-Oxoadipyl-CoA -> Acetyl-CoA + Succinyl-CoA  (cytosol)
Subsystem: Benzoate degradation

1. 4-Nitrophenyl phosphate phosphohydrolase, EC 3.1.3.1, 3.1.3.2, 3.1.3.41
   4-nitrophenyl phosphate(2-) + H2O -> H+ + phosphate + 4-Hydroxynitrobenzene, p-Nitrophenol  (cytosol)
   Genes: ECPA22_RS22120
2. Acylamide aminohydrolase, EC 3.5.1.4
   Benzamide + H2O -> benzoate + Ammonium  (cytosol)
   Genes: ECPA22_RS22925
Subsystem: Aminobenzoate degradation

1. Aminobutyraldehyde Dehydrogenase, EC 1.2.1.-, 1.2.1.19, 1.2.1.3
   4-Aminobutanal + H2O + NAD+ -> 4-Aminobutanoate + 2 H+ + NADH  (cytosol)
   Genes: ECPA22_RS15825
2. Aspartate 1-Decarboxylase, EC 4.1.1.11, 4.1.1.15
   L-aspartate + H+ -> beta-alanine + CO2  (cytosol)
   Genes: 1005497.3.325.peg
Subsystem: Beta-alanine metabolism

1. Benzamide diffusion extracellular to periplasm
   Benzamide [extracellular space] <-> Benzamide [periplasm]
Subsystem: Transport, extracellular

1. isochorismatase, EC 3.3.2.1
   H2O + Isochorismate -> 2,3-Dihydro-2,3-dihydroxybenzoate + Pyruvate  (cytosol)
   Genes: ECPA22_RS21135
2. 2,3-dihydro-2,3-dihydroxybenzoate dehydrogenase, EC 1.3.1.28
   2,3-Dihydro-2,3-dihydroxybenzoate + NAD+ <-> 2,3-Dihydroxybenzoate + H+ + NADH  (cytosol)
   Genes: ECPA22_RS21130
Subsystem: Biosynthesis of siderophore group nonribosomal peptides

1. Glucose-1-Phosphate Thymidylyltransferase, EC 2.7.7.24
   dTTP + D-Glucose 1-phosphate + H+ -> dTDP-glucose(2-) + Diphosphate  (cytosol)
   Genes: ECPA22_RS02125
2. DTDPglucose 4, 6-Dehydratase, EC 4.2.1.46
   dTDP-glucose(2-) -> dTDP-4-dehydro-6-deoxy-alpha-D-glucose(2-) + H2O  (cytosol)
   Genes: ECPA22_RS02130
Subsystem: Nucleotide sugar metabolism

1. B-galactosidase (Lactulose)
   H2O + Lactulose -> D-Fructose + D-Galactose  (cytosol)
   Genes: 1005497.3.4248_12.peg or 1005497.3.609_12.peg
Subsystem: Heparan sulfate degradation

1. glutamyl-tRNA reductase, EC 1.2.1.70
   L-Glutamyl-tRNA(Glu) + H+ + NADPH -> L-Glutamate 1-semialdehyde + NADP+ + tRNA (Glu)  (cytosol)
   Genes: ECPA22_RS17205
2. Glutamyl-tRNA synthetase, EC 6.1.1.17
   ATP + L-glutamate + tRNA (Glu) -> AMP + L-Glutamyl-tRNA(Glu) + Diphosphate  (cytosol)
   Genes: ECPA22_RS09655
Subsystem: tRNA Charging

1. Carboxylic Acid Dissociation, EC 4.2.1.1
   CO2 + H2O <-> H+ + Bicarbonate  (cytosol)
   Genes: ECPA22_RS23595 or ECPA22_RS22325
Subsystem: Miscellaneous

1. Isopentenyl-Diphosphate D-Isomerase, EC 5.3.3.2
   Isopentenyl diphosphate <-> Dimethylallyl diphosphate  (cytosol)
   Genes: ECPA22_RS07225
Subsystem: Squalene and cholesterol synthesis

1. Inorganic Diphosphatase, EC 3.6.1.1
   H2O + Diphosphate -> H+ + 2 phosphate  (cytosol)
   Genes: ECPA22_RS24950
Subsystem: Oxidative phosphorylation

1. RE1944, EC 2.3.1.65
   ATP + Lipoate <-> lipoyl-AMP(1-) + Diphosphate  (cytosol)
   Genes: ECPA22_RS31445
Subsystem: Lipoate metabolism

1. Selenophosphate Synthase, EC 2.7.9.3
   ATP + H2O + Selenide -> AMP + phosphate + Selenophosphate  (cytosol)
   Genes: ECPA22_RS14100
Subsystem: Selenoamino acid metabolism

1. Acetyl-CoA:acetoacetyl-CoA transferase, alpha subunit (EC 2.8.3.8), EC 2.8.3.-
   Naphthyl-2-methyl-succinic acid + Succinyl-CoA <-> Naphthyl-2-methyl-succinyl-CoA + Succinate  (cytosol)
   Genes: ECPA22_RS14450 and ECPA22_RS14450
Subsystem: Naphthalene degradation